83332.12 (emmamglass/ProbioticsAndWomensHealth): Biosynthesis of unsaturated fatty acids
Organism: Mycobacterium tuberculosis H37Rv
5 reactions and 21 genes.
The model file names no subsystems; reactions are grouped by the subsystem or pathway that their identifiers have in BiGG, VMH, KEGG or MetaCyc, so a group may be only a fragment of its pathway.
The model names genes by KEGG entries, such as sclf:BB341_01470. These are probably homologs, not this organism's own genes.

1. rxn07573, EC 1.1.1.-
   3-Oxostearoyl-CoA + NADPH + H+ <-> 3-Hydroxystearoyl-CoA + NADP  (cytosol)
   Genes: sclf:BB341_01470 or aba:Acid345_0265 or rer:RER_51740 or ndk:I601_0570 or mtu:Rv0242c or sma:SAVERM_7259 or cohn:KCTCHS21_61360 or sus:Acid_2442 or bsd:BLASA_4409 or mtu:Rv0769 or mtu:Rv1350 or mye:AB431_06430 or cthm:CFE_0983 or brw:GOP56_10450 or dwd:DSCW_59070 or mkr:MKOR_21940 or mtu:Rv3559c or dwd:DSCW_59060 or amd:AMED_4941

2. rxn07725, EC 4.2.1.-
   (6Z,9Z,12Z,15Z,18Z,21Z)-3-Hydroxytetracosahexa-6,9,12,15,18,21- enoyl-CoA <-> (2E,6Z,9Z,12Z,15Z,18Z,21Z)-Tetracosahepta-2,6,9,12,15,18,21-enoyl- CoA + H2O  (cytosol)
   Genes: mtu:Rv0860

3. rxn07724, EC 1.3.3.6
   (2E,6Z,9Z,12Z,15Z,18Z,21Z)-Tetracosahepta-2,6,9,12,15,18,21-enoyl- CoA + FADH2 -> (6Z,9Z,12Z,15Z,18Z,21Z)-Tetracosahexaenoyl-CoA + FAD  (cytosol)
   Genes: cdo:CDOO_09020

4. rxn07741, EC 4.2.1.-
   (6Z,9Z,12Z,15Z,18Z)-3-Hydroxytetracosapenta-6,9,12,15,18-enoyl-CoA <-> (2E,6Z,9Z,12Z,15Z,18Z)-Tetracosahexa-2,6,9,12,15,18-enoyl-CoA + H2O  (cytosol)
   Genes: mtu:Rv0860

5. rxn07740, EC 1.3.3.6
   (2E,6Z,9Z,12Z,15Z,18Z)-Tetracosahexa-2,6,9,12,15,18-enoyl-CoA + FADH2 -> (6Z,9Z,12Z,15Z,18Z)-Tetracosapentaenoyl-CoA + FAD  (cytosol)
   Genes: cdo:CDOO_09020

Genes: sclf:BB341_01470, aba:Acid345_0265, rer:RER_51740, ndk:I601_0570, mtu:Rv0242c, sma:SAVERM_7259, cohn:KCTCHS21_61360, sus:Acid_2442, bsd:BLASA_4409, mtu:Rv0769, mtu:Rv1350, mye:AB431_06430, cthm:CFE_0983, brw:GOP56_10450, dwd:DSCW_59070, mkr:MKOR_21940, mtu:Rv3559c, dwd:DSCW_59060, amd:AMED_4941, mtu:Rv0860, cdo:CDOO_09020